Model Exported from COBRA Toolbox (emilpaulitz/PCM): MetaCyc:phytyl diphosphate biosynthesis
Organism: Arabidopsis thaliana
3 reactions and 10 genes.

1. tetrahydrogeranylgeranyl-diphosphate:NADP+ oxidoreductase, EC 1.3.1.-
   NADPH + H+, proton + Dihydrogeranylgeranyl diphosphate → NADP+ + Tetrahydrogeranylgeranyl diphosphate  (chloroplast)
   Genes: POR C or AT1G15710 or MOD1 or AT4G13010 or AOR or AT1G74470 or PORB or PYD1 or PORA or PCB2
   Note: Imported from aragem model, gpr from Uniprot

2. phytyl-diphosphate:NADP+ oxidoreductase, EC 1.3.1.-
   NADPH + Tetrahydrogeranylgeranyl diphosphate → NADP+ + 2 H+, proton + [PR010401] Phytyl_diphosphate  (chloroplast)
   Genes: POR C or AT1G15710 or MOD1 or AT4G13010 or AOR or AT1G74470 or PORB or PYD1 or PORA or PCB2
   Note: Imported from aragem model, gpr from Uniprot

3. dihydrogeranylgeranyl-diphosphate:NADP+ oxidoreductase, EC 1.3.1.-
   NADPH + 4 H+, proton + Geranylgeranyl_diphosphate → NADP+ + Dihydrogeranylgeranyl diphosphate  (chloroplast)
   Genes: POR C or AT1G15710 or MOD1 or AT4G13010 or AOR or AT1G74470 or PORB or PYD1 or PORA or PCB2
   Note: Imported from aragem model, gpr from Uniprot

Genes: POR C, AT1G15710, MOD1, AT4G13010, AOR, AT1G74470, PORB, PYD1, PORA, PCB2